AGORA2 Bacillus cereus FRI 35: ROS detoxification
Organism: Bacillus cereus FRI 35
3 reactions and 21 genes.

- 2 H+ + 2 superoxide => Hydrogen peroxide + O2 in the cytosol. Superoxide Dismutase (EC 1.15.1.1), encoded by (BCK_RS14440 or BCK_RS08675) or BCK_RS01020 or BCK_RS11225. KEGG R00275; MetaNetX MNXR104498.
- Hydrogen peroxide + Reduced thioredoxin => 2 H2O + Oxidized thioredoxin in the cytosol. hydrogen peroxide reductase (thioredoxin) (EC 1.11.1.7), encoded by WP_000509957.1 or WP_001053210.1 or BCK_RS01440 or BCK_RS23890 or BCK_RS24410 or BCK_RS04360 or WP_000448610.1 or WP_014893790.1 or BCK_RS10815 or BCK_RS13265 or WP_000842720.1 or BCK_RS06105. MetaNetX MNXR84323.
- 2 Hydrogen peroxide => 2 H2O + O2 in the cytosol. Hydrogen-Peroxide:Hydrogen-Peroxide Oxidoreductase Ec:1.11.1.6, encoded by (BCK_RS02595 or BCK_RS20370 or WP_000273182.1 or WP_001069174.1 or BCK_RS03955) or (BCK_RS03955 or WP_001069174.1 or WP_000273182.1 or BCK_RS20370 or BCK_RS02595). MetaNetX MNXR1045.

Genes: BCK_RS14440, BCK_RS08675, BCK_RS01020, BCK_RS11225, WP_000509957.1, WP_001053210.1, BCK_RS01440, BCK_RS23890, BCK_RS24410, BCK_RS04360, WP_000448610.1, WP_014893790.1, BCK_RS10815, BCK_RS13265, WP_000842720.1, BCK_RS06105, BCK_RS02595, BCK_RS20370, WP_000273182.1, WP_001069174.1, BCK_RS03955